A KEGG organism pathway
Organism: Plasmodium falciparum Dd2 (Eukaryotes > Protists > Alveolates > Apicomplexans)
Genes are placed on KEGG's reference pathway by orthology. The organism may not use every step.

## Reaction sequence 1
Step 1: Pyruvate + Thiamin diphosphate => 2-(alpha-Hydroxyethyl)thiamine diphosphate. Pyruvate + Thiamin diphosphate <=> 2-(alpha-Hydroxyethyl)thiamine diphosphate + CO2 (R00014, EC 1.2.4.1). Catalysed by pyruvate dehydrogenase E1 component subunit alpha: PFDG_04165; pyruvate dehydrogenase E1 component subunit beta: PFDG_01994.
Step 2: 2-(alpha-Hydroxyethyl)thiamine diphosphate + Enzyme N6-(lipoyl)lysine <=> [Dihydrolipoyllysine-residue acetyltransferase] S-acetyldihydrolipoyllysine + Thiamin diphosphate (R03270, EC 1.2.4.1). Catalysed by pyruvate dehydrogenase E1 component subunit alpha: PFDG_04165; pyruvate dehydrogenase E1 component subunit beta: PFDG_01994.
Step 3: [Dihydrolipoyllysine-residue acetyltransferase] S-acetyldihydrolipoyllysine <=> Acetyl-CoA + Enzyme N6-(dihydrolipoyl)lysine. Acetyl-CoA + Enzyme N6-(dihydrolipoyl)lysine <=> CoA + [Dihydrolipoyllysine-residue acetyltransferase] S-acetyldihydrolipoyllysine (R02569, EC 2.3.1.12). Catalysed by pyruvate dehydrogenase E2 component (dihydrolipoyllysine-residue acetyltransferase): PFDG_01246.
- Alternative to steps 1-3: Pyruvate => Acetyl-CoA. Pyruvate + CoA + NAD+ <=> Acetyl-CoA + CO2 + NADH + H+ (R00209, EC 1.2.1.104). Catalysed by pyruvate dehydrogenase E1 component subunit alpha: PFDG_04165; pyruvate dehydrogenase E1 component subunit beta: PFDG_01994; dihydrolipoyl dehydrogenase: PFDG_01917, PFDG_01826; pyruvate dehydrogenase E2 component (dihydrolipoyllysine-residue acetyltransferase): PFDG_01246.
Step 4: Enzyme N6-(dihydrolipoyl)lysine <=> Enzyme N6-(lipoyl)lysine. Enzyme N6-(dihydrolipoyl)lysine + NAD+ <=> Enzyme N6-(lipoyl)lysine + NADH + H+ (R07618, EC 1.8.1.4). Catalysed by dihydrolipoyl dehydrogenase: PFDG_01917, PFDG_01826.

## Further reactions
- Phosphoenolpyruvate => Oxaloacetate. Orthophosphate + Oxaloacetate <=> H2O + Phosphoenolpyruvate + CO2 (R00345, EC 4.1.1.31). Catalysed by phosphoenolpyruvate carboxylase: PFDG_03443.
- Phosphoenolpyruvate => Pyruvate. ATP + Pyruvate <=> ADP + Phosphoenolpyruvate (R00200, EC 2.7.1.40). Catalysed by pyruvate kinase: PFDG_01420, PFDG_03264.
- Acetate <=> Acetyl adenylate. ATP + Acetate <=> Diphosphate + Acetyl adenylate (R00316, EC 6.2.1.1). Catalysed by acetyl-CoA synthetase: PFDG_03330.
- Acetyl adenylate <=> Acetyl-CoA. Acetyl adenylate + CoA <=> AMP + Acetyl-CoA (R00236, EC 6.2.1.1). Catalysed by acetyl-CoA synthetase: PFDG_03330.
- Acetyl-CoA => Acetoacetyl-CoA. 2 Acetyl-CoA <=> CoA + Acetoacetyl-CoA (R00238, EC 2.3.1.9). Catalysed by acetyl-CoA C-acetyltransferase: PFDG_01010.
- Acetyl-CoA => Malonyl-CoA. ATP + Acetyl-CoA + HCO3- <=> ADP + Orthophosphate + Malonyl-CoA (R00742, EC 6.4.1.2). Catalysed by acetyl-CoA carboxylase / biotin carboxylase 1: PFDG_02111.
- Oxaloacetate <=> Phosphoenolpyruvate. ATP + Oxaloacetate <=> ADP + Phosphoenolpyruvate + CO2 (R00341, EC 4.1.1.49). Catalysed by phosphoenolpyruvate carboxykinase (ATP): PFDG_01662.
- Phosphoenolpyruvate => Pyruvate. Nucleoside triphosphate + Pyruvate <=> NDP + Phosphoenolpyruvate (R02320, EC 2.7.1.40). Catalysed by pyruvate kinase: PFDG_01420, PFDG_03264.
- (S)-Malate <=> Fumarate. (S)-Malate <=> Fumarate + H2O (R01082, EC 4.2.1.2). Catalysed by fumarate hydratase, class I: PFDG_02437.
- (R)-S-Lactoylglutathione => (R)-Lactate. (R)-S-Lactoylglutathione + H2O <=> Glutathione + (R)-Lactate (R01736, EC 3.1.2.6). Catalysed by hydroxyacylglutathione hydrolase: PFDG_00275.
- (R)-S-Lactoylglutathione <=> Methylglyoxal. (R)-S-Lactoylglutathione <=> Glutathione + Methylglyoxal (R02530, EC 4.4.1.5). Catalysed by lactoylglutathione lyase: PFDG_00224.

Name of this pathway: Pyruvate metabolism - Plasmodium falciparum Dd2
KEGG pathway pfd00620
Class: Metabolism > Carbohydrate metabolism

## Modules complete in this genome
- Pyruvate oxidation, pyruvate => acetyl-CoA (M00307)
